# Biosynthesis of cofactors - Singulisphaera acidiphila (part 1 of 2)
KEGG pathway saci01240
Organism: Singulisphaera acidiphila (Prokaryotes > Bacteria > Planctomycetota > Singulisphaera)
Genes are placed on KEGG's reference pathway by orthology. The organism may not use every step.
Class: Pathway map

Heme biosynthesis, bacteria, glutamyl-tRNA => coproporphyrin III => heme (module M00926, complete in this genome)
1) L-Glutamyl-tRNA(Glu) => (S)-4-Amino-5-oxopentanoate. L-Glutamyl-tRNA(Glu) + NADPH + H+ <=> (S)-4-Amino-5-oxopentanoate + tRNA(Glu) + NADP+ (R04109, EC 1.2.1.70). Catalysed by glutamyl-tRNA reductase: Sinac_0220.
2) (S)-4-Amino-5-oxopentanoate => 5-Aminolevulinate. 5-Aminolevulinate <=> (S)-4-Amino-5-oxopentanoate (R02272, EC 5.4.3.8). Catalysed by glutamate-1-semialdehyde 2,1-aminomutase: Sinac_0419, Sinac_6614.
3) 5-Aminolevulinate => Porphobilinogen. 2 5-Aminolevulinate <=> Porphobilinogen + 2 H2O (R00036, EC 4.2.1.24). Catalysed by porphobilinogen synthase: Sinac_6616.
4) Porphobilinogen => Hydroxymethylbilane. 4 Porphobilinogen + H2O <=> Hydroxymethylbilane + 4 Ammonia (R00084, EC 2.5.1.61). Catalysed by hydroxymethylbilane synthase: Sinac_3779.
5) Hydroxymethylbilane => Uroporphyrinogen III. Hydroxymethylbilane <=> Uroporphyrinogen III + H2O (R03165, EC 4.2.1.75). Catalysed by uroporphyrinogen-III synthase: Sinac_1256; uroporphyrinogen III methyltransferase / synthase: Sinac_6071.
6) Uroporphyrinogen III => Coproporphyrinogen III. Uroporphyrinogen III <=> Coproporphyrinogen III + 4 CO2 (R03197, EC 4.1.1.37). Catalysed by uroporphyrinogen decarboxylase: Sinac_1892.
7) Coproporphyrinogen III => Coproporphyrin III. Coproporphyrinogen III + 3 Oxygen <=> Coproporphyrin III + 3 Hydrogen peroxide (R04178, EC 1.3.3.15). Catalysed by protoporphyrinogen/coproporphyrinogen III oxidase: Sinac_2350.
8) Coproporphyrin III => Fe-coproporphyrin III. Fe-coproporphyrin III + 2 H+ <=> Coproporphyrin III + Fe2+ (R11329, EC 4.99.1.9). Catalysed by protoporphyrin/coproporphyrin ferrochelatase: Sinac_2351.
9) Fe-coproporphyrin III => Heme. Fe-coproporphyrin III + 2 Hydrogen peroxide <=> Heme + 2 CO2 + 4 H2O (R11522, EC 1.3.98.5). Catalysed by hydrogen peroxide-dependent heme synthase: Sinac_2594.

Siroheme biosynthesis, glutamyl-tRNA => siroheme (module M00846, complete in this genome)
1) L-Glutamyl-tRNA(Glu) => (S)-4-Amino-5-oxopentanoate. Reaction R04109 (Sinac_0220), as in step 1 of module M00926.
2) (S)-4-Amino-5-oxopentanoate => 5-Aminolevulinate. Reaction R02272 (Sinac_0419, Sinac_6614), as in step 2 of module M00926.
3) 5-Aminolevulinate => Porphobilinogen. Reaction R00036 (Sinac_6616), as in step 3 of module M00926.
4) Porphobilinogen => Hydroxymethylbilane. Reaction R00084 (Sinac_3779), as in step 4 of module M00926.
5) Hydroxymethylbilane => Uroporphyrinogen III. Reaction R03165 (Sinac_1256, Sinac_6071), as in step 5 of module M00926.
6) Uroporphyrinogen III => Precorrin 2. 2 S-Adenosyl-L-methionine + Uroporphyrinogen III <=> 2 S-Adenosyl-L-homocysteine + Precorrin 2 (R03194, EC 2.1.1.107). Catalysed by uroporphyrinogen III methyltransferase / synthase: Sinac_6071.
7) Precorrin 2 => Sirohydrochlorin. Precorrin 2 + NAD+ <=> Sirohydrochlorin + NADH + H+ (R03947, EC 1.3.1.76). Catalysed by precorrin-2 dehydrogenase: Sinac_0212.
8) Sirohydrochlorin => Siroheme. Siroheme + 2 H+ <=> Fe2+ + Sirohydrochlorin (R02864, EC 4.99.1.4). Catalysed by sirohydrochlorin ferrochelatase: Sinac_3293.

Pyrimidine ribonucleotide biosynthesis, UMP => UDP/UTP,CDP/CTP (module M00052, complete in this genome)
1) UMP <=> UDP. ATP + UMP <=> ADP + UDP (R00158, EC 2.7.4.22). Catalysed by uridylate kinase: Sinac_5585.
2) UDP <=> UTP. ATP + UDP <=> ADP + UTP (R00156, EC 2.7.4.6). Catalysed by nucleoside-diphosphate kinase: Sinac_2589.
3) UTP => CTP. ATP + UTP + Ammonia <=> ADP + Orthophosphate + CTP (R00571, EC 6.3.4.2). Catalysed by CTP synthase: Sinac_5091. Alternatively: ATP + UTP + L-Glutamine + H2O <=> ADP + Orthophosphate + CTP + L-Glutamate (R00573, EC 6.3.4.2). Catalysed by CTP synthase: Sinac_5091.
4) CTP <=> CDP. ATP + CDP <=> ADP + CTP (R00570, EC 2.7.4.6). Catalysed by nucleoside-diphosphate kinase: Sinac_2589.

NAD biosynthesis, aspartate => quinolinate => NAD (module M00115, complete in this genome)
1) L-Aspartate => Iminoaspartate. L-Aspartate + Oxygen <=> Iminoaspartate + Hydrogen peroxide (R00481, EC 1.4.3.16). Catalysed by L-aspartate oxidase: Sinac_6529.
2) Iminoaspartate => Quinolinate. Quinolinate + 2 H2O + Orthophosphate <=> Iminoaspartate + Glycerone phosphate (R04292, EC 2.5.1.72). Catalysed by quinolinate synthase: Sinac_2813.
3) Quinolinate => Nicotinate D-ribonucleotide. Nicotinate D-ribonucleotide + Diphosphate + CO2 <=> Quinolinate + 5-Phospho-alpha-D-ribose 1-diphosphate (R03348, EC 2.4.2.19). Catalysed by nicotinate-nucleotide pyrophosphorylase (carboxylating): Sinac_6785.
4) Nicotinate D-ribonucleotide => Deamino-NAD+. ATP + Nicotinate D-ribonucleotide <=> Diphosphate + Deamino-NAD+ (R03005, EC 2.7.7.18). Catalysed by nicotinate-nucleotide adenylyltransferase: Sinac_7289.
5) Deamino-NAD+ => NAD+. ATP + Deamino-NAD+ + L-Glutamine + H2O <=> AMP + Diphosphate + NAD+ + L-Glutamate (R00257, EC 6.3.5.1). Catalysed by NAD+ synthase (glutamine-hydrolysing): Sinac_4658.

Coenzyme A biosynthesis, pantothenate => CoA (module M00120, complete in this genome)
1) Pantothenate => D-4'-Phosphopantothenate. ATP + Pantothenate <=> ADP + D-4'-Phosphopantothenate (R03018, EC 2.7.1.33). Catalysed by type III pantothenate kinase: Sinac_6521.
2) D-4'-Phosphopantothenate => (R)-4'-Phosphopantothenoyl-L-cysteine. CTP + D-4'-Phosphopantothenate + L-Cysteine <=> CMP + Diphosphate + (R)-4'-Phosphopantothenoyl-L-cysteine (R04231, EC 6.3.2.5). Catalysed by phosphopantothenate---cysteine ligase (CTP): Sinac_6594.
3) (R)-4'-Phosphopantothenoyl-L-cysteine => Pantetheine 4'-phosphate. (R)-4'-Phosphopantothenoyl-L-cysteine <=> Pantetheine 4'-phosphate + CO2 (R03269, EC 4.1.1.36). Catalysed by phosphopantothenoylcysteine decarboxylase: Sinac_4866.
4) Pantetheine 4'-phosphate => Dephospho-CoA. ATP + Pantetheine 4'-phosphate <=> Diphosphate + Dephospho-CoA (R03035, EC 2.7.7.3). Catalysed by pantetheine-phosphate adenylyltransferase: Sinac_6413.
5) Dephospho-CoA => CoA. ATP + Dephospho-CoA <=> ADP + CoA (R00130, EC 2.7.1.24). Catalysed by dephospho-CoA kinase: Sinac_5360.

Biotin biosynthesis, pimeloyl-ACP/CoA => biotin (module M00123, complete in this genome)
1) Pimeloyl-[acyl-carrier protein] => 8-Amino-7-oxononanoate. Pimeloyl-[acyl-carrier protein] + L-Alanine <=> 8-Amino-7-oxononanoate + Acyl-carrier protein + CO2 (R10124, EC 2.3.1.47). Catalysed by 8-amino-7-oxononanoate synthase: Sinac_6411.
2) New starting compound: Pimeloyl-CoA => 8-Amino-7-oxononanoate. Pimeloyl-CoA + L-Alanine <=> 8-Amino-7-oxononanoate + CoA + CO2 (R03210, EC 2.3.1.47). Catalysed by 8-amino-7-oxononanoate synthase: Sinac_6411.
3) 8-Amino-7-oxononanoate => 7,8-Diaminononanoate. S-Adenosyl-L-methionine + 8-Amino-7-oxononanoate <=> S-Adenosyl-4-methylthio-2-oxobutanoate + 7,8-Diaminononanoate (R03231, EC 2.6.1.62). Catalysed by adenosylmethionine---8-amino-7-oxononanoate aminotransferase: Sinac_6580.
4) 7,8-Diaminononanoate => Dethiobiotin. ATP + 7,8-Diaminononanoate + CO2 <=> ADP + Orthophosphate + Dethiobiotin (R03182, EC 6.3.3.3). Catalysed by dethiobiotin synthetase: Sinac_6579.
5) Dethiobiotin => Biotin. Dethiobiotin + Sulfur donor + 2 S-Adenosyl-L-methionine + 2 e- + 2 H+ <=> Biotin + 2 L-Methionine + 2 5'-Deoxyadenosine (R01078, EC 2.8.1.6). Catalysed by biotin synthase: Sinac_6409.

Molybdenum cofactor biosynthesis, GTP => molybdenum cofactor (module M00880, complete in this genome)
1) GTP => (8S)-3',8-Cyclo-7,8-dihydroguanosine 5'-triphosphate. GTP + S-Adenosyl-L-methionine + Reduced acceptor <=> (8S)-3',8-Cyclo-7,8-dihydroguanosine 5'-triphosphate + 5'-Deoxyadenosine + L-Methionine + Acceptor (R09394, EC 4.1.99.22). Catalysed by GTP 3',8-cyclase: Sinac_3711.
2) (8S)-3',8-Cyclo-7,8-dihydroguanosine 5'-triphosphate => Precursor Z. (8S)-3',8-Cyclo-7,8-dihydroguanosine 5'-triphosphate + H2O <=> Precursor Z + Diphosphate (R11372, EC 4.6.1.17). Catalysed by cyclic pyranopterin monophosphate synthase: Sinac_2665.
3) Precursor Z => Molybdopterin. Precursor Z + 2 Thiocarboxy-[sulfur-carrier protein] <=> Molybdopterin + 2 Sulfur-carrier protein (R09395, EC 2.8.1.12). Catalysed by molybdopterin synthase catalytic subunit: Sinac_3710.
4) Molybdopterin => Adenylated molybdopterin. ATP + Molybdopterin <=> Diphosphate + Adenylated molybdopterin (R09726, EC 2.7.7.75). Catalysed by molybdopterin adenylyltransferase: Sinac_3359.
5) Adenylated molybdopterin => Molybdoenzyme molybdenum cofactor. Adenylated molybdopterin + Molybdate <=> Molybdoenzyme molybdenum cofactor + AMP + H2O (R09735, EC 2.10.1.1). Catalysed by molybdopterin molybdotransferase: Sinac_0705, Sinac_5382, Sinac_6558, Sinac_6917.

Adenine ribonucleotide biosynthesis, IMP => ADP,ATP (module M00049, complete in this genome)
1) IMP => N6-(1,2-Dicarboxyethyl)-AMP. GTP + IMP + L-Aspartate <=> GDP + Orthophosphate + N6-(1,2-Dicarboxyethyl)-AMP (R01135, EC 6.3.4.4). Catalysed by adenylosuccinate synthase: Sinac_6804.
2) N6-(1,2-Dicarboxyethyl)-AMP => AMP. N6-(1,2-Dicarboxyethyl)-AMP <=> Fumarate + AMP (R01083, EC 4.3.2.2). Catalysed by adenylosuccinate lyase: Sinac_5263.
3) AMP => ADP. ATP + AMP <=> 2 ADP (R00127, EC 2.7.4.3). Catalysed by adenylate kinase: Sinac_1499, Sinac_6372.
4) ADP => ATP. ATP + NDP <=> ADP + Nucleoside triphosphate (R00331, EC 2.7.4.6). Catalysed by nucleoside-diphosphate kinase: Sinac_2589.

C1-unit interconversion, prokaryotes (module M00140, complete in this genome)
1) Tetrahydrofolate => 5,10-Methylenetetrahydrofolate. 5,10-Methylenetetrahydrofolate + Glycine + H2O <=> Tetrahydrofolate + L-Serine (R00945, EC 2.1.2.1). Catalysed by glycine hydroxymethyltransferase: Sinac_1162.
2) 5,10-Methylenetetrahydrofolate <=> 5,10-Methenyltetrahydrofolate. 5,10-Methylenetetrahydrofolate + NADP+ <=> 5,10-Methenyltetrahydrofolate + NADPH (R01220, EC 1.5.1.5). Catalysed by methylenetetrahydrofolate/methylenetetrahydromethanopterin dehydrogenase (NADP+): Sinac_4955; methylenetetrahydrofolate dehydrogenase (NADP+) / methenyltetrahydrofolate cyclohydrolase: Sinac_3010.
3) 5,10-Methenyltetrahydrofolate <=> 10-Formyltetrahydrofolate. 5,10-Methenyltetrahydrofolate + H2O <=> 10-Formyltetrahydrofolate + H+ (R01655, EC 3.5.4.9). Catalysed by methylenetetrahydrofolate dehydrogenase (NADP+) / methenyltetrahydrofolate cyclohydrolase: Sinac_3010.
4) 10-Formyltetrahydrofolate => Tetrahydrofolate. Tetrahydrofolate + Formate + ATP <=> ADP + Orthophosphate + 10-Formyltetrahydrofolate (R00943, EC 6.3.4.3). Catalysed by formate--tetrahydrofolate ligase: Sinac_5837.

Lipoic acid biosynthesis, plants and bacteria, octanoyl-ACP => dihydrolipoyl-E2/H (module M00881, complete in this genome)
1) Octanoyl-[acp] => [Lipoyl-carrier protein E2]-N6-octanoyl-L-lysine. Octanoyl-[acp] + Lipoyl-carrier protein E2 <=> [Lipoyl-carrier protein E2]-N6-octanoyl-L-lysine + Acyl-carrier protein (R12427, EC 2.3.1.181). Catalysed by lipoyl(octanoyl) transferase: Sinac_3748.
2) [Lipoyl-carrier protein E2]-N6-octanoyl-L-lysine => Enzyme N6-(dihydrolipoyl)lysine. [Lipoyl-carrier protein E2]-N6-octanoyl-L-lysine + [Fe-S] cluster scaffold protein carrying a [4Fe-4S]2+ cluster + 2 S-Adenosyl-L-methionine + 2 Reduced [2Fe-2S] ferredoxin + 8 H+ <=> Enzyme N6-(dihydrolipoyl)lysine + [Fe-S] cluster scaffold protein + 2 Hydrogen sulfide + 4 Fe2+ + 2 L-Methionine + 2 5'-Deoxyadenosine + 2 Oxidized [2Fe-2S] ferredoxin (R12423, EC 2.8.1.8). Catalysed by lipoyl synthase: Sinac_3747.
3) From the substrate of step 1: Octanoyl-[acp] => [Glycine cleavage system H]-N6-octanoyl-L-lysine. Octanoyl-[acp] + Glycine cleavage system H <=> [Glycine cleavage system H]-N6-octanoyl-L-lysine + Acyl-carrier protein (R12428, EC 2.3.1.181). Catalysed by lipoyl(octanoyl) transferase: Sinac_3748; lipoyl(octanoyl) transferase: Sinac_5318.
4) [Glycine cleavage system H]-N6-octanoyl-L-lysine => Dihydrolipoylprotein. [Glycine cleavage system H]-N6-octanoyl-L-lysine + [Fe-S] cluster scaffold protein carrying a [4Fe-4S]2+ cluster + 2 S-Adenosyl-L-methionine + 2 Reduced [2Fe-2S] ferredoxin + 8 H+ <=> Dihydrolipoylprotein + [Fe-S] cluster scaffold protein + 2 Hydrogen sulfide + 4 Fe2+ + 2 L-Methionine + 2 5'-Deoxyadenosine + 2 Oxidized [2Fe-2S] ferredoxin (R12424, EC 2.8.1.8). Catalysed by lipoyl synthase: Sinac_3747.

Cobalamin biosynthesis, anaerobic, uroporphyrinogen III => sirohydrochlorin => cobyrinate a,c-diamide (module M00924, partly present)
1) Uroporphyrinogen III => Precorrin 2. Reaction R03194 (Sinac_6071), as in step 6 of module M00846.
2) Precorrin 2 => Sirohydrochlorin. Reaction R03947 (Sinac_0212), as in step 7 of module M00846.
3) Sirohydrochlorin => Cobalt-sirohydrochlorin. Sirohydrochlorin + Cobalt ion <=> Cobalt-sirohydrochlorin + 2 H+ (R05807, EC 4.99.1.3). Catalysed by sirohydrochlorin cobaltochelatase: Sinac_1606.
4) Cobalt-sirohydrochlorin => Cobalt-factor III. Cobalt-sirohydrochlorin + S-Adenosyl-L-methionine <=> Cobalt-factor III + S-Adenosyl-L-homocysteine (R05808, EC 2.1.1.151). Catalysed by precorrin-2/cobalt-factor-2 C20-methyltransferase: Sinac_1607.
5) Cobalt-factor III => Cobalt-precorrin 4. Reaction R11580. No gene is listed for this step.
6) Cobalt-precorrin 4 => Cobalt-precorrin 5A. Cobalt-precorrin 4 + S-Adenosyl-L-methionine <=> Cobalt-precorrin 5A + S-Adenosyl-L-homocysteine (R05810, EC 2.1.1.271). Catalysed by precorrin-4/cobalt-precorrin-4 C11-methyltransferase: Sinac_5980.
7) Cobalt-precorrin 5A => Cobalt-precorrin 5B. Cobalt-precorrin 5A + H2O <=> Cobalt-precorrin 5B + Acetaldehyde (R07772, EC 3.7.1.12). Catalysed by cobalt-precorrin 5A hydrolase: Sinac_0818.
8) Cobalt-precorrin 5B => Cobalt-precorrin 6. Cobalt-precorrin 5B + S-Adenosyl-L-methionine <=> Cobalt-precorrin 6 + S-Adenosyl-L-homocysteine (R07773, EC 2.1.1.195). Catalysed by cobalt-precorrin-5B (C1)-methyltransferase: Sinac_1620.
9) Cobalt-precorrin 6 => Cobalt-dihydro-precorrin 6. Reaction R05812. No gene is listed for this step.
10) Cobalt-dihydro-precorrin 6 => Cobalt-precorrin 7. Cobalt-dihydro-precorrin 6 + S-Adenosyl-L-methionine <=> Cobalt-precorrin 7 + S-Adenosyl-L-homocysteine + CO2 (R07774, EC 2.1.1.196). Catalysed by precorrin-6B C5,15-methyltransferase / cobalt-precorrin-6B C5,C15-methyltransferase: Sinac_1410, Sinac_1621.
11) Cobalt-precorrin 7 => Cobalt-precorrin 8. Cobalt-precorrin 7 + S-Adenosyl-L-methionine <=> Cobalt-precorrin 8 + S-Adenosyl-L-homocysteine (R07775, EC 2.1.1.289). Catalysed by precorrin-6B C5,15-methyltransferase / cobalt-precorrin-6B C5,C15-methyltransferase: Sinac_1410, Sinac_1621.
12) Cobalt-precorrin 8 => Cobyrinate. Reaction R05814. No gene is listed for this step.
13) Cobyrinate => Cob(II)yrinate a,c diamide. Cobyrinate + 2 L-Glutamine + 2 ATP + 2 H2O <=> Cob(II)yrinate a,c diamide + 2 L-Glutamate + 2 ADP + 2 Orthophosphate (R05815, EC 6.3.5.11). Catalysed by cobyrinic acid a,c-diamide synthase: Sinac_5979, Sinac_6645.

Heme biosynthesis, plants and bacteria, glutamate => heme (module M00121, partly present)
1) L-Glutamate => L-Glutamyl-tRNA(Glu). tRNA(Glu) + L-Glutamate + ATP <=> L-Glutamyl-tRNA(Glu) + Diphosphate + AMP (R05578, EC 6.1.1.17, 6.1.1.24). Catalysed by glutamyl-tRNA synthetase: Sinac_1159; nondiscriminating glutamyl-tRNA synthetase: Sinac_5977.
2) L-Glutamyl-tRNA(Glu) => (S)-4-Amino-5-oxopentanoate. Reaction R04109 (Sinac_0220), as in step 1 of module M00926.
3) (S)-4-Amino-5-oxopentanoate => 5-Aminolevulinate. Reaction R02272 (Sinac_0419, Sinac_6614), as in step 2 of module M00926.
4) 5-Aminolevulinate => Porphobilinogen. Reaction R00036 (Sinac_6616), as in step 3 of module M00926.
5) Porphobilinogen => Hydroxymethylbilane. Reaction R00084 (Sinac_3779), as in step 4 of module M00926.
6) Hydroxymethylbilane => Uroporphyrinogen III. Reaction R03165 (Sinac_1256, Sinac_6071), as in step 5 of module M00926.
7) Uroporphyrinogen III => Coproporphyrinogen III. Reaction R03197 (Sinac_1892), as in step 6 of module M00926.
8) Coproporphyrinogen III => Protoporphyrinogen IX. Reaction R03220 or R06895. No gene is listed for this step.
9) Protoporphyrinogen IX => Protoporphyrin. Protoporphyrinogen IX + 3 Oxygen <=> Protoporphyrin + 3 Hydrogen peroxide (R03222, EC 1.3.3.4). Catalysed by protoporphyrinogen/coproporphyrinogen III oxidase: Sinac_2350.
10) Protoporphyrin => Heme. Protoporphyrin + Fe2+ <=> Heme + 2 H+ (R00310, EC 4.98.1.1). Catalysed by protoporphyrin/coproporphyrin ferrochelatase: Sinac_2351.

Cobalamin biosynthesis, cobyrinate a,c-diamide => cobalamin (module M00122, partly present)
1) Cob(II)yrinate a,c diamide => Adenosyl cobyrinate a,c diamide. 2 ATP + 2 Cob(II)yrinate a,c diamide + [Reduced NADPH---hemoprotein reductase] <=> 2 Triphosphate + 2 Adenosyl cobyrinate a,c diamide + [Oxidized NADPH---hemoprotein reductase] (R12184, EC 2.5.1.17). Catalysed by cob(I)alamin adenosyltransferase: Sinac_5623; cob(I)alamin adenosyltransferase: Sinac_1592.
2) Adenosyl cobyrinate a,c diamide => Adenosyl cobyrinate hexaamide. Adenosyl cobyrinate a,c diamide + 4 L-Glutamine + 4 ATP + 4 H2O <=> Adenosyl cobyrinate hexaamide + 4 L-Glutamate + 4 Orthophosphate + 4 ADP (R05225, EC 6.3.5.10). Catalysed by adenosylcobyric acid synthase: Sinac_1604.
3) Adenosyl cobyrinate hexaamide => Adenosyl cobinamide. ATP + Adenosyl cobyrinate hexaamide + (R)-1-Aminopropan-2-ol <=> ADP + Orthophosphate + Adenosyl cobinamide (R07302, EC 6.3.1.10). Catalysed by adenosylcobinamide-phosphate synthase: Sinac_1605.
4) Adenosyl cobinamide => Adenosyl cobinamide phosphate. Adenosyl cobinamide + ATP <=> Adenosyl cobinamide phosphate + ADP (R05221, EC 2.7.1.156). Catalysed by adenosylcobinamide kinase / adenosylcobinamide-phosphate guanylyltransferase: Sinac_1082. Alternatively: Adenosyl cobinamide + GTP <=> Adenosyl cobinamide phosphate + GDP (R06558, EC 2.7.1.156). Catalysed by adenosylcobinamide kinase / adenosylcobinamide-phosphate guanylyltransferase: Sinac_1082.
  Alternative to steps 3-4: Adenosyl cobyrinate hexaamide => Adenosyl cobinamide phosphate. Adenosyl cobyrinate hexaamide + D-1-Aminopropan-2-ol O-phosphate + ATP <=> Adenosyl cobinamide phosphate + ADP + Orthophosphate (R06529, EC 6.3.1.10). Catalysed by adenosylcobinamide-phosphate synthase: Sinac_1605.
5) Adenosyl cobinamide phosphate => Adenosine-GDP-cobinamide. Adenosyl cobinamide phosphate + GTP <=> Adenosine-GDP-cobinamide + Diphosphate (R05222, EC 2.7.7.62). Catalysed by adenosylcobinamide kinase / adenosylcobinamide-phosphate guanylyltransferase: Sinac_1082.
6) New starting compound: Dimethylbenzimidazole => N1-(5-Phospho-alpha-D-ribosyl)-5,6-dimethylbenzimidazole. Nicotinate D-ribonucleotide + Dimethylbenzimidazole <=> Nicotinate + N1-(5-Phospho-alpha-D-ribosyl)-5,6-dimethylbenzimidazole + H+ (R04148, EC 2.4.2.21). Catalysed by nicotinate-nucleotide--dimethylbenzimidazole phosphoribosyltransferase: Sinac_5620.
7) N1-(5-Phospho-alpha-D-ribosyl)-5,6-dimethylbenzimidazole => alpha-Ribazole. Reaction R04594. No gene is listed for this step.
8) Adenosine-GDP-cobinamide + alpha-Ribazole => Cobamide coenzyme. Cobamide coenzyme + GMP <=> Adenosine-GDP-cobinamide + alpha-Ribazole (R05223, EC 2.7.8.26). Catalysed by adenosylcobinamide-GDP ribazoletransferase: Sinac_1081.

Riboflavin biosynthesis, plants and bacteria, GTP => riboflavin/FMN/FAD (module M00125, partly present)
1) GTP => 2,5-Diamino-6-(5-phospho-D-ribosylamino)pyrimidin-4(3H)-one. GTP + 4 H2O <=> Formate + 2,5-Diamino-6-(5-phospho-D-ribosylamino)pyrimidin-4(3H)-one + 2 Orthophosphate (R00425, EC 3.5.4.25). Catalysed by 3,4-dihydroxy 2-butanone 4-phosphate synthase / GTP cyclohydrolase II: Sinac_6619.
2) 2,5-Diamino-6-(5-phospho-D-ribosylamino)pyrimidin-4(3H)-one => 5-Amino-6-(5'-phosphoribosylamino)uracil. 2,5-Diamino-6-(5-phospho-D-ribosylamino)pyrimidin-4(3H)-one + H2O <=> 5-Amino-6-(5'-phosphoribosylamino)uracil + Ammonia (R03459, EC 3.5.4.26). Catalysed by diaminohydroxyphosphoribosylaminopyrimidine deaminase / 5-amino-6-(5-phosphoribosylamino)uracil reductase: Sinac_3724.
3) 5-Amino-6-(5'-phosphoribosylamino)uracil => 5-Amino-6-(5'-phospho-D-ribitylamino)uracil. 5-Amino-6-(5'-phospho-D-ribitylamino)uracil + NADP+ <=> 5-Amino-6-(5'-phosphoribosylamino)uracil + NADPH + H+ (R03458, EC 1.1.1.193). Catalysed by diaminohydroxyphosphoribosylaminopyrimidine deaminase / 5-amino-6-(5-phosphoribosylamino)uracil reductase: Sinac_3724.
4) 5-Amino-6-(5'-phospho-D-ribitylamino)uracil => 5-Amino-6-(1-D-ribitylamino)uracil. Reaction R07280. No gene is listed for this step.
5) New starting compound: D-Ribulose 5-phosphate => L-3,4-Dihydroxybutan-2-one 4-phosphate. D-Ribulose 5-phosphate <=> L-3,4-Dihydroxybutan-2-one 4-phosphate + Formate (R07281, EC 4.1.99.12). Catalysed by 3,4-dihydroxy 2-butanone 4-phosphate synthase / GTP cyclohydrolase II: Sinac_6619.
6) 5-Amino-6-(1-D-ribitylamino)uracil + L-3,4-Dihydroxybutan-2-one 4-phosphate => 6,7-Dimethyl-8-(D-ribityl)lumazine. 5-Amino-6-(1-D-ribitylamino)uracil + L-3,4-Dihydroxybutan-2-one 4-phosphate <=> 6,7-Dimethyl-8-(D-ribityl)lumazine + 2 H2O + Orthophosphate (R04457, EC 2.5.1.78). Catalysed by 6,7-dimethyl-8-ribityllumazine synthase: Sinac_5358.
7) 6,7-Dimethyl-8-(D-ribityl)lumazine => Riboflavin. 2 6,7-Dimethyl-8-(D-ribityl)lumazine <=> Riboflavin + 5-Amino-6-(1-D-ribitylamino)uracil (R00066, EC 2.5.1.9). Catalysed by riboflavin synthase: Sinac_0019.
8) Riboflavin => FMN. ATP + Riboflavin <=> ADP + FMN (R00549, EC 2.7.1.26). Catalysed by riboflavin kinase / FMN adenylyltransferase: Sinac_1048.
9) FMN => FAD. ATP + FMN <=> Diphosphate + FAD (R00161, EC 2.7.7.2). Catalysed by riboflavin kinase / FMN adenylyltransferase: Sinac_1048.

Pimeloyl-ACP biosynthesis, BioC-BioH pathway, malonyl-ACP => pimeloyl-ACP (module M00572, partly present)
1) Malonyl-[acyl-carrier protein] => Malonyl-[acp] methyl ester. Reaction R09543. No gene is listed for this step.
2) Malonyl-[acp] methyl ester => 3-Ketoglutaryl-[acp] methyl ester. Malonyl-[acp] methyl ester + Malonyl-[acyl-carrier protein] <=> 3-Ketoglutaryl-[acp] methyl ester + CO2 + Acyl-carrier protein (R10115, EC 2.3.1.179). Catalysed by 3-oxoacyl-[acyl-carrier-protein] synthase II: Sinac_0235, Sinac_1363, Sinac_1387, Sinac_1682, Sinac_2246, Sinac_6212, Sinac_6213, Sinac_6410, Sinac_7060.
3) 3-Ketoglutaryl-[acp] methyl ester => 3-Hydroxyglutaryl-[acp] methyl ester. 3-Ketoglutaryl-[acp] methyl ester + NADPH + H+ <=> 3-Hydroxyglutaryl-[acp] methyl ester + NADP+ (R10116, EC 1.1.1.100). Catalysed by 3-oxoacyl-[acyl-carrier protein] reductase: Sinac_0588, Sinac_1242, Sinac_1365, Sinac_1705, Sinac_2733, Sinac_2734, Sinac_6008.
4) 3-Hydroxyglutaryl-[acp] methyl ester => Enoylglutaryl-[acp] methyl ester. 3-Hydroxyglutaryl-[acp] methyl ester <=> Enoylglutaryl-[acp] methyl ester + H2O (R10117, EC 4.2.1.59). Catalysed by 3-hydroxyacyl-[acyl-carrier-protein] dehydratase: Sinac_2271, Sinac_6209, Sinac_6211.
